quinate degradation II in an organism or community that the file does not name
Subsystem of L_lactis_NZ9000 (DriesClose/Validation-PaRMMoSaHN), a genome-scale metabolic model of an organism or community that the file does not name. It holds 5 reactions and 2 genes.

- NAD + Quinate ⇌ H+ + NADH + 5-Dehydroquinate in the cytosol. L-quinate:NAD+ 3-oxidoreductase (EC 1.1.1.282), encoded by KDHFCO_10035. KEGG R01872; MetaNetX MNXR103398.
- 5-Dehydroquinate → H2O + 3-Dehydroshikimate in the cytosol. 3-Dehydroquinate hydro-lyase (EC 4.2.1.10), encoded by KDHFCO_04120. KEGG R03084; MetaNetX MNXR97449.
- NADP + Shikimate ⇌ H+ + NADPH + 3-Dehydroshikimate in the cytosol. Shikimate:NADP+ 3-oxidoreductase (EC 1.1.1.25), encoded by KDHFCO_10035. KEGG R02413; MetaNetX MNXR104378.
- NAD + Shikimate ⇌ H+ + NADH + 3-Dehydroshikimate in the cytosol. shikimate:NAD+ 3-oxidoreductase (EC 1.1.1.282), encoded by KDHFCO_10035. KEGG R06847; MetaNetX MNXR110586.
- NADP + Quinate ⇌ H+ + NADPH + 5-Dehydroquinate in the cytosol. L-quinate:NADP+ 3-oxidoreductase (EC 1.1.1.282), encoded by KDHFCO_10035. KEGG R06846; MetaNetX MNXR110585.

Genes: KDHFCO_10035, KDHFCO_04120